One subsystem of SRR9206008.asm1 (Gibbons-Lab/2021_microbiome_course_data), a genome-scale metabolic model of an organism or community that the file does not name: 3 reactions and 4 genes.
The model file names no subsystems; reactions are grouped by the subsystem or pathway that their identifiers have in BiGG, VMH, KEGG or MetaCyc, so a group may be only a fragment of its pathway.

1. Acid phosphatase (FMN), EC 3.1.3.102, 3.1.3.2
   FMN C17H19N4O9P + H2O → Phosphate + Riboflavin C17H20N4O6  (cytosol)
   Genes: k141_23_114 or k141_60_75
   Rhea 35587, 35588; KEGG R00548; MetaNetX MNXR95393

2. GTP cyclohydrolase II
   GTP + 3 H2O → 2 5 Diamino 6 hydroxy 4 5 phosphoribosylamino pyrimidine + Formate + 2 H+ + Diphosphate  (cytosol)
   Genes: k141_45_58
   MetaNetX MNXR100454

3. Diaminohydroxyphosphoribosylaminopyrimidine deaminase
   2 5 Diamino 6 hydroxy 4 5 phosphoribosylamino pyrimidine + H2O + H+ → 5-Amino-6-(5'-phosphoribosylamino)uracil + Ammonium  (cytosol)
   Genes: k141_45_130
   MetaNetX MNXR97430

Subsystem: Riboflavin metabolism